One subsystem of blankName (saracardoso/Metabolic_Models), a genome-scale metabolic model of Homo sapiens: 572 reactions and 55 genes (part 2 of 4).

146. 6CSMVitr
   6'-beta-carboxy-simvastatin-lactone form [cytosol] => 6'-beta-carboxy-simvastatin-lactone form [endoplasmic reticulum] Closed in the default model.

147. 6HMSMVitr
   6'-beta-hydroxy-methyl-simvastatin-lactone form [cytosol] => 6'-beta-hydroxy-methyl-simvastatin-lactone form [endoplasmic reticulum] Closed in the default model.

148. 6OHFVSitr
   6-hydroxy-fluvastatin [cytosol] => 6-hydroxy-fluvastatin [endoplasmic reticulum] Closed in the default model.

149. 6OHFVSGLUitr
   6-hydroxy-fluvastatin-glucuronide [cytosol] => 6-hydroxy-fluvastatin-glucuronide [endoplasmic reticulum] Closed in the default model.

150. AM1ACCSitr
   AM1Ac (cyclosporine) [cytosol] => AM1Ac (cyclosporine) [endoplasmic reticulum] Closed in the default model.

151. AM1CGLCitr
   AM1c-glucuronide (cyclosporine) [cytosol] => AM1c-glucuronide (cyclosporine) [endoplasmic reticulum] Closed in the default model.

152. CARIBUPGLU_Sitr
   S-carboxy ibuprofen glucuronide [cytosol] => S-carboxy ibuprofen glucuronide [endoplasmic reticulum] Closed in the default model.

153. CRVSM31itr
   cerivastatin-M31 [cytosol] => cerivastatin-M31 [endoplasmic reticulum] Closed in the default model.

154. DEOXFVSitx
   deoxy-fluvastatin-dinor [cytosol] => deoxy-fluvastatin-dinor [peroxisome] Closed in the default model.

155. DESFVSitr
   N-desisopropyl-fluvastatin [cytosol] => N-desisopropyl-fluvastatin [endoplasmic reticulum] Closed in the default model.

156. EPOXTACitr
   31-O-Desmethyl,19-Hydroxy,37, 39-Epoxy-tacrolimus [cytosol] => 31-O-Desmethyl,19-Hydroxy,37, 39-Epoxy-tacrolimus [endoplasmic reticulum] Closed in the default model.

157. FVSTETitr
   des-isopropyl-dihydro-fluvastatin-tetranor [cytosol] => des-isopropyl-dihydro-fluvastatin-tetranor [endoplasmic reticulum] Closed in the default model.

158. glucuronidation of des-isopropyl-dihydro-fluvastatin-tetranor
   UDP-glucuronate + des-isopropyl-dihydro-fluvastatin-tetranor => H+ + UDP + des-isopropyl-dihydro-fluvastatin-tetranor-glucuronide  (endoplasmic reticulum)
   Evidence: PMID 8104114 Closed in the default model.

159. FVSTETGLUitr
   des-isopropyl-dihydro-fluvastatin-tetranor-glucuronide [cytosol] => des-isopropyl-dihydro-fluvastatin-tetranor-glucuronide [endoplasmic reticulum] Closed in the default model.

160. GLC3MEACPitr
   glucuronide-conjugate of 3-methoxy-acetaminophen [cytosol] => glucuronide-conjugate of 3-methoxy-acetaminophen [endoplasmic reticulum] Closed in the default model.

161. GTACMPitr
   glucuronide-thiomethyl-acetaminophen conjugate [cytosol] => glucuronide-thiomethyl-acetaminophen conjugate [endoplasmic reticulum] Closed in the default model.

162. LSTN1GLUCitr
   Losartan-N1-glucuronide [cytosol] => Losartan-N1-glucuronide [endoplasmic reticulum] Closed in the default model.

163. LSTNM1itr
   Losartan-M1 [cytosol] => Losartan-M1 [endoplasmic reticulum] Closed in the default model.

164. LSTNM2itr
   Losartan-M2 [cytosol] => Losartan-M2 [endoplasmic reticulum] Closed in the default model.

165. LSTNM4itr
   Losartan-M4 (glucuronide derivative) [cytosol] => Losartan-M4 (glucuronide derivative) [endoplasmic reticulum] Closed in the default model.

166. LSTNM5itr
   Losartan-M5 [cytosol] => Losartan-M5 [endoplasmic reticulum] Closed in the default model.

167. NDERSVitr
   N-desmethyl-rosuvastatin [cytosol] => N-desmethyl-rosuvastatin [endoplasmic reticulum] Closed in the default model.

168. PTVSTM3itr
   pitavastatin-M3 [cytosol] => pitavastatin-M3 [endoplasmic reticulum] Closed in the default model.

169. RSVLACitr
   rosuvastatin-5S-lactone [cytosol] => rosuvastatin-5S-lactone [endoplasmic reticulum] Closed in the default model.

170. TMDM3itr
   Torasemide-M3 [cytosol] => Torasemide-M3 [endoplasmic reticulum] Closed in the default model.

171. TMDM5itr
   Torasemide-M5 [cytosol] => Torasemide-M5 [endoplasmic reticulum] Closed in the default model.

172. TSACMGLUCitr
   thiomethyl-sulphoxide-acetaminophen-glucuronide [cytosol] => thiomethyl-sulphoxide-acetaminophen-glucuronide [endoplasmic reticulum] Closed in the default model.

173. H2O2itr
   H2O2 [endoplasmic reticulum] <=> H2O2 [cytosol]
   MetaNetX MNXR98640

174. UDPRIBc
   H2O + NAD+ + UDP-glucuronate => CO2 + NADH + udp-ribose  (cytosol) Closed in the default model.

175. PAPSitr
   PAPS [endoplasmic reticulum] => PAPS [cytosol] Closed in the default model.

176. sulphation of acetaminophen in hepatocytes, EC 2.8.2.1
   PAPS + acetaminophen/paracetamol => H+ + PAP + sulphate-conjugate-acetaminophen  (cytosol)
   Genes: SULT1A1
   Evidence: PMID 2088871, 11535246, 9194521, 11215692

177. efflux of acetaminophen-sulphate into hepatic vein
   ATP [cytosol] + H2O [cytosol] + sulphate-conjugate-acetaminophen [cytosol] => ADP [cytosol] + H+ [cytosol] + Pi [cytosol] + sulphate-conjugate-acetaminophen [extracellular]
   Genes: ABCC3 or ABCC4
   Evidence: PMID 17640958

178. conjugation of cyclosporine with sulphate for excretion in hepatocytes
   PAPS + cyclosporine => H+ + PAP + cyclosporine-sulphate  (cytosol)
   Evidence: PMID 8361996 Closed in the default model.

179. efflux of cyclosporine-sulphate into bile
   ATP [cytosol] + H2O [cytosol] + cyclosporine-sulphate [cytosol] => ADP [cytosol] + H+ [cytosol] + Pi [cytosol] + cyclosporine-sulphate [extracellular]
   Evidence: PMID 8361996, 8595701, 3276417, 1788988 Closed in the default model.

180. efflux of cyclosporine-sulphate into hepatic vein
   cyclosporine-sulphate [cytosol] => cyclosporine-sulphate [extracellular]
   Evidence: PMID 8361996, 8595701, 3276417, 1788988 Closed in the default model.

181. sulphation of thiomethyl-acetaminophen conjugate in hepatocytes
   PAPS + thiomethyl-conjugate-acetaminophen => H+ + PAP + sulphate-conjugate of thiomethyl-acetaminophen  (cytosol)
   Evidence: PMID 1026559 Closed in the default model.

182. efflux of sulphate-thiomethyl-acetaminophen conjugate into hepatic vein
   ATP [cytosol] + H2O [cytosol] + sulphate-conjugate of thiomethyl-acetaminophen [cytosol] => ADP [cytosol] + H+ [cytosol] + Pi [cytosol] + sulphate-conjugate of thiomethyl-acetaminophen [extracellular]
   Evidence: PMID 1026559, 11215692 Closed in the default model.

183. sulphation of thiomethyl-sulphoxide-conjugate of acetaminophen in hepatocytes
   PAPS + thiomethyl-sulphoxide-conjugate-acetaminophen => H+ + PAP + thiomethyl-sulphoxide-acetaminophen-sulphate  (cytosol)
   Evidence: PMID 1026559 Closed in the default model.

184. efflux of thiomethyl-sulphoxide-acetaminophen-sulphate into hepatic vein
   ATP [cytosol] + H2O [cytosol] + thiomethyl-sulphoxide-acetaminophen-sulphate [cytosol] => ADP [cytosol] + H+ [cytosol] + Pi [cytosol] + thiomethyl-sulphoxide-acetaminophen-sulphate [extracellular]
   Evidence: PMID 1026559, 11215692 Closed in the default model.

185. oxidation of tacrolimus in hepatocytes, EC 1.14.13.-, 1.14.14.1
   H+ + NADPH + O2 + Tacrolimus => H2O + NADP+ + 12-HT or M-VI, 12-hydroxy tacrolimus  (endoplasmic reticulum)
   Genes: CYP3A5 or CYP3A4
   Evidence: PMID 16501005, 12190331, 7536652, 1382896, 17965516 Closed in the default model.

186. 12HTACRitr
   12-HT or M-VI, 12-hydroxy tacrolimus [endoplasmic reticulum] => 12-HT or M-VI, 12-hydroxy tacrolimus [cytosol] Closed in the default model.

187. efflux of 12-hydroxy tacrolimus into intestinal lumen by ABC transporter
   ATP [cytosol] + H2O [cytosol] + 12-HT or M-VI, 12-hydroxy tacrolimus [cytosol] => ADP [cytosol] + H+ [cytosol] + Pi [cytosol] + 12-HT or M-VI, 12-hydroxy tacrolimus [extracellular]
   Evidence: PMID 12190331 Closed in the default model.

188. exit of 12-hydroxy tacrolimus into portal blood
   12-HT or M-VI, 12-hydroxy tacrolimus [cytosol] => 12-HT or M-VI, 12-hydroxy tacrolimus [extracellular]
   Evidence: PMID 12676880, 8732283, 12676880 Closed in the default model.

189. demethylation of 13-O-desmethyl-tacrolimus to 13,31-O-Didesmethyl-tacrolimus in hepatocytes
   H+ + SAH + 13-O-desmethyl tacrolimus, 13-DMT or M-I => SAM + 13,31-O-Didesmethyl-tacrolimus  (endoplasmic reticulum)
   Evidence: PMID 12190331, 7536652, 17965516 Closed in the default model.

190. 13HTACRitr
   13,31-O-Didesmethyl-tacrolimus [endoplasmic reticulum] => 13,31-O-Didesmethyl-tacrolimus [cytosol] Closed in the default model.

191. efflux of 13,31-O-Didesmethyl-tacrolimus into bile
   ATP [cytosol] + H2O [cytosol] + 13,31-O-Didesmethyl-tacrolimus [cytosol] => ADP [cytosol] + H+ [cytosol] + Pi [cytosol] + 13,31-O-Didesmethyl-tacrolimus [extracellular]
   Evidence: PMID 10348790, 17965516, 12190331, 7534100 Closed in the default model.

192. exit of 13,31-O-Didesmethyl-tacrolimus into hepatic vein
   13,31-O-Didesmethyl-tacrolimus [cytosol] => 13,31-O-Didesmethyl-tacrolimus [extracellular]
   Evidence: PMID 10348790, 17965516, 12190331, 7534100 Closed in the default model.

193. demethylation of 31-O-desmethyl-tacrolimus to 13,31-O-Didesmethyl-tacrolimus in hepatocytes
   H+ + SAH + 31-DMT or M-II, 31-O-desmethyl tacrolimus => SAM + 13,31-O-Didesmethyl-tacrolimus  (endoplasmic reticulum)
   Evidence: PMID 12190331, 7536652, 17965516 Closed in the default model.

194. demthylation of tacrolimus to 13-O-desmethyl tacrolimus in hepatocytes
   H+ + SAH + Tacrolimus => SAM + 13-O-desmethyl tacrolimus, 13-DMT or M-I  (endoplasmic reticulum)
   Evidence: PMID 16501005, 12190331, 7536652, 1382896 Closed in the default model.

195. demthylation of 13-O-desmethyl tacrolimus to 13,15-O-didesmethyl tacrolimus in hepatocytes
   H+ + SAH + 13-O-desmethyl tacrolimus, 13-DMT or M-I => SAM + 13,15-O-didesmethyl tacrolimus  (endoplasmic reticulum)
   Evidence: PMID 16501005, 12190331, 7536652, 1382896 Closed in the default model.

196. 1513TACRitr
   13,15-O-didesmethyl tacrolimus [endoplasmic reticulum] => 13,15-O-didesmethyl tacrolimus [cytosol] Closed in the default model.

197. efflux of 13,15-O-didesmethyl tacrolimus into intestinal lumen by ABC transporter
   ATP [cytosol] + H2O [cytosol] + 13,15-O-didesmethyl tacrolimus [cytosol] => ADP [cytosol] + H+ [cytosol] + Pi [cytosol] + 13,15-O-didesmethyl tacrolimus [extracellular]
   Evidence: PMID 12190331 Closed in the default model.

198. exit of 13,15-O-didesmethyl tacrolimus into portal blood
   13,15-O-didesmethyl tacrolimus [cytosol] => 13,15-O-didesmethyl tacrolimus [extracellular]
   Evidence: PMID 12676880, 8732283, 12676880 Closed in the default model.

199. 13DMTitr
   13-O-desmethyl tacrolimus, 13-DMT or M-I [endoplasmic reticulum] => 13-O-desmethyl tacrolimus, 13-DMT or M-I [cytosol] Closed in the default model.

200. efflux of 13-O-desmethyl tacrolimus into intestinal lumen by ABC transporter
   ATP [cytosol] + H2O [cytosol] + 13-O-desmethyl tacrolimus, 13-DMT or M-I [cytosol] => ADP [cytosol] + H+ [cytosol] + Pi [cytosol] + 13-O-desmethyl tacrolimus, 13-DMT or M-I [extracellular]
   Evidence: PMID 12190331 Closed in the default model.

201. exit of 13-O-desmethyl tacrolimus into portal blood
   13-O-desmethyl tacrolimus, 13-DMT or M-I [cytosol] => 13-O-desmethyl tacrolimus, 13-DMT or M-I [extracellular]
   Evidence: PMID 12676880, 8732283, 12676880 Closed in the default model.

202. oxidation of 4-OH-midazolam to 1,4-Dihydroxy-midazolam in hepatocytes, EC 1.14.13.-, 1.14.14.1
   H+ + NADPH + O2 + 4-OH-midazolam => H2O + NADP+ + 1,4-Dihydroxy-midazolam  (endoplasmic reticulum)
   Genes: CYP3A5 or CYP3A4
   Evidence: PMID 8689807, 3196361, 8185679, 18256203, 17635335 Closed in the default model.

203. 14HMDZitr
   1,4-Dihydroxy-midazolam [endoplasmic reticulum] => 1,4-Dihydroxy-midazolam [cytosol] Closed in the default model.

204. efflux of 1,4-Dihydroxy-midazolam into hepatic vein
   1,4-Dihydroxy-midazolam [cytosol] => 1,4-Dihydroxy-midazolam [extracellular]
   Evidence: PMID 18256203, 7199324 Closed in the default model.

205. oxidation of 1-OH-midazolam to 1,4-Dihydroxy-midazolam in hepatocytes, EC 1.14.13.-, 1.14.14.1
   H+ + NADPH + O2 + 1'-OH-midazolam => H2O + NADP+ + 1,4-Dihydroxy-midazolam  (endoplasmic reticulum)
   Genes: CYP3A5 or CYP3A4
   Evidence: PMID 8689807, 3196361, 8185679, 18256203, 17635335 Closed in the default model.

206. demthylation of 15-O-desmethyl tacrolimus to 13,15-O-didesmethyl tacrolimus in hepatocytes
   H+ + SAH + 15-DMT or M-III, 15-O-desmethyl tacrolimus => SAM + 13,15-O-didesmethyl tacrolimus  (endoplasmic reticulum)
   Evidence: PMID 12190331, 7536652, 17965516 Closed in the default model.

207. demethylation of 15-O-desmethyl tacrolimus to 15, 31-O-Didesmethyl-tacrolimus in hepatocytes
   H+ + SAH + 15-DMT or M-III, 15-O-desmethyl tacrolimus => SAM + 15,31-O-Didesmethyl-tacrolimus  (endoplasmic reticulum)
   Evidence: PMID 12190331, 7536652, 17965516 Closed in the default model.

208. 1531TACRitr
   15,31-O-Didesmethyl-tacrolimus [endoplasmic reticulum] => 15,31-O-Didesmethyl-tacrolimus [cytosol] Closed in the default model.

209. efflux of 15, 31-O-Didesmethyl-tacrolimus into bile
   ATP [cytosol] + H2O [cytosol] + 15,31-O-Didesmethyl-tacrolimus [cytosol] => ADP [cytosol] + H+ [cytosol] + Pi [cytosol] + 15,31-O-Didesmethyl-tacrolimus [extracellular]
   Evidence: PMID 10348790, 17965516, 12190331, 7534100 Closed in the default model.

210. exit of 15, 31-O-Didesmethyl-tacrolimus into hepatic vein
   15,31-O-Didesmethyl-tacrolimus [cytosol] => 15,31-O-Didesmethyl-tacrolimus [extracellular]
   Evidence: PMID 10348790, 17965516, 12190331, 7534100 Closed in the default model.

211. demethylation of 31-O-desmethyl tacrolimus to 15, 31-O-Didesmethyl-tacrolimus in hepatocytes
   H+ + SAH + 31-DMT or M-II, 31-O-desmethyl tacrolimus => SAM + 15,31-O-Didesmethyl-tacrolimus  (endoplasmic reticulum)
   Evidence: PMID 12190331, 7536652, 17965516 Closed in the default model.

212. demethylation of tacrolimus to 15-O-desmethyl tacrolimus in hepatocytes
   H+ + SAH + Tacrolimus => SAM + 15-DMT or M-III, 15-O-desmethyl tacrolimus  (endoplasmic reticulum)
   Evidence: PMID 16501005, 12190331, 7536652, 1382896 Closed in the default model.

213. 15DMTitr
   15-DMT or M-III, 15-O-desmethyl tacrolimus [endoplasmic reticulum] => 15-DMT or M-III, 15-O-desmethyl tacrolimus [cytosol] Closed in the default model.

214. efflux of 15-O-desmethyl tacrolimus into intestinal lumen by ABC transporter
   ATP [cytosol] + H2O [cytosol] + 15-DMT or M-III, 15-O-desmethyl tacrolimus [cytosol] => ADP [cytosol] + H+ [cytosol] + Pi [cytosol] + 15-DMT or M-III, 15-O-desmethyl tacrolimus [extracellular]
   Evidence: PMID 12190331 Closed in the default model.

215. exit of 15-O-desmethyl tacrolimus into portal blood
   15-DMT or M-III, 15-O-desmethyl tacrolimus [cytosol] => 15-DMT or M-III, 15-O-desmethyl tacrolimus [extracellular]
   Evidence: PMID 12676880, 8732283, 12676880 Closed in the default model.

216. glucuronidation of 1-OH-midazolam in enterocytes
   UDP-glucuronate + 1'-OH-midazolam => H+ + UDP + 1'-OH-midazolam-glucuronide  (endoplasmic reticulum)
   Genes: UGT2B4 or UGT2B7 or UGT1A4
   Evidence: PMID 17998299 Closed in the default model.

217. 1HMDGLUCitr
   1'-OH-midazolam-glucuronide [endoplasmic reticulum] => 1'-OH-midazolam-glucuronide [cytosol] Closed in the default model.

218. oxidation of midazolam to 1-OH-midazolam in hepatocytes, EC 1.14.13.-, 1.14.14.1
   H+ + NADPH + O2 + Midazolam => H2O + NADP+ + 1'-OH-midazolam  (endoplasmic reticulum)
   Genes: CYP3A5 or CYP3A4
   Evidence: PMID 8689807, 3196361, 8185679, 18256203, 17635335 Closed in the default model.

219. 1OHMDZitr
   1'-OH-midazolam [endoplasmic reticulum] => 1'-OH-midazolam [cytosol] Closed in the default model.

220. efflux of 1-OH-midazolam into portal blood
   1'-OH-midazolam [cytosol] => 1'-OH-midazolam [extracellular]
   Evidence: PMID 17498391 Closed in the default model.

221. conversion of 2-hydroxy-atorvastatin-acid to its lactone form in hepatocytes
   ATP + 2-hydroxy-atorvastatin-acid / ortho-hydroxy-atorvastatin acid => AMP + PPi + 2-hydroxy-atorvastatin-lactone / ortho-hydroxy-atorvastatin lactone  (cytosol)
   Evidence: PMID 11038166, 14531725, 11950779 Closed in the default model.

222. conversion of 2-hydroxy-atorvastatin-lactone to its acid form in hepatocytes, EC 3.1.1.2
   H2O + 2-hydroxy-atorvastatin-lactone / ortho-hydroxy-atorvastatin lactone => H+ + 2-hydroxy-atorvastatin-acid / ortho-hydroxy-atorvastatin acid  (cytosol)
   Genes: PON3
   Evidence: PMID 11038166, 14531725, 11950779 Closed in the default model.

223. efflux of 2-hydroxy-atorvastatin-acid into bile
   ATP [cytosol] + H2O [cytosol] + 2-hydroxy-atorvastatin-acid / ortho-hydroxy-atorvastatin acid [cytosol] => ADP [cytosol] + H+ [cytosol] + Pi [cytosol] + 2-hydroxy-atorvastatin-acid / ortho-hydroxy-atorvastatin acid [extracellular]
   Genes: ABCC2 or ABCB1
   Evidence: PMID 17470524, 16258024 Closed in the default model.

224. uptake of 2-hydroxy-atorvastatin-acid into hepatocytes
   HCO3- [cytosol] + 2-hydroxy-atorvastatin-acid / ortho-hydroxy-atorvastatin acid [extracellular] => HCO3- [extracellular] + 2-hydroxy-atorvastatin-acid / ortho-hydroxy-atorvastatin acid [cytosol]
   Genes: SLCO1B1 or SLCO2B1 Closed in the default model.

225. efflux of 2-hydroxy-atorvastatin-acid into portal blood
   2-hydroxy-atorvastatin-acid / ortho-hydroxy-atorvastatin acid [cytosol] => 2-hydroxy-atorvastatin-acid / ortho-hydroxy-atorvastatin acid [extracellular]
   Evidence: PMID 14531725, 9804052, 12036392, 18720283 Closed in the default model.

226. efflux of 2-hydroxy-atorvastatin-lactone into bile
   ATP [cytosol] + H2O [cytosol] + 2-hydroxy-atorvastatin-lactone / ortho-hydroxy-atorvastatin lactone [cytosol] => ADP [cytosol] + H+ [cytosol] + Pi [cytosol] + 2-hydroxy-atorvastatin-lactone / ortho-hydroxy-atorvastatin lactone [extracellular]
   Genes: ABCC2 or ABCB1
   Evidence: PMID 17470524, 16258024 Closed in the default model.

227. uptake of 2-hydroxy-atorvastatin-lactone into hepatocytes
   HCO3- [cytosol] + 2-hydroxy-atorvastatin-lactone / ortho-hydroxy-atorvastatin lactone [extracellular] => HCO3- [extracellular] + 2-hydroxy-atorvastatin-lactone / ortho-hydroxy-atorvastatin lactone [cytosol]
   Genes: SLCO1B1 or SLCO2B1 Closed in the default model.

228. efflux of 2-hydroxy-atorvastatin-lactone into portal blood
   2-hydroxy-atorvastatin-lactone / ortho-hydroxy-atorvastatin lactone [cytosol] => 2-hydroxy-atorvastatin-lactone / ortho-hydroxy-atorvastatin lactone [extracellular]
   Evidence: PMID 14531725, 9804052, 12036392, 18720283 Closed in the default model.

229. glucuronidation of 2-hydroxy-atorvastatin-acid in hepatocytes, EC 2.4.1.17
   UDP-glucuronate + 2-hydroxy-atorvastatin-acid / ortho-hydroxy-atorvastatin acid => UDP + 2-hydroxy-atorvastatin-acyl-glucuronide  (endoplasmic reticulum)
   Genes: UGT1A3 or UGT1A4
   Evidence: PMID 17470524, 16258024 Closed in the default model.

230. 2HATVACIDGLUCitr
   2-hydroxy-atorvastatin-acyl-glucuronide [endoplasmic reticulum] => 2-hydroxy-atorvastatin-acyl-glucuronide [cytosol] Closed in the default model.

231. efflux of 2-hydroxy-atorvastatin-acyl-glucuronide into bile
   ATP [cytosol] + H2O [cytosol] + 2-hydroxy-atorvastatin-acyl-glucuronide [cytosol] => ADP [cytosol] + H+ [cytosol] + Pi [cytosol] + 2-hydroxy-atorvastatin-acyl-glucuronide [extracellular]
   Genes: ABCC2 or ABCB1
   Evidence: PMID 17470524, 16258024 Closed in the default model.

232. oxidation of atorvastatin acid to 2-hydroxy-atorvastatin-acid in hepatocytes, EC 1.14.13.-, 1.14.14.1
   H+ + NADPH + O2 + atorvastatin-acid => H2O + NADP+ + 2-hydroxy-atorvastatin-acid / ortho-hydroxy-atorvastatin acid  (endoplasmic reticulum)
   Genes: CYP3A5 or CYP2C8 or CYP3A4
   Evidence: PMID 14531725, 9804052, 12036392, 15998357, 16388406, 18720283 Closed in the default model.

233. 2HATVACIDitr
   2-hydroxy-atorvastatin-acid / ortho-hydroxy-atorvastatin acid [endoplasmic reticulum] => 2-hydroxy-atorvastatin-acid / ortho-hydroxy-atorvastatin acid [cytosol] Closed in the default model.

234. glucuronidation of 2-hydroxy-atorvastatin-lactone in hepatocytes, EC 2.4.1.17
   UDP-glucuronate + 2-hydroxy-atorvastatin-lactone / ortho-hydroxy-atorvastatin lactone => H+ + UDP + 2-hydroxy-atorvastatin-lactone-glucuronide  (endoplasmic reticulum)
   Genes: UGT1A3 or UGT1A4
   Evidence: PMID 17470524, 16258024 Closed in the default model.

235. 2HATVLACGLUCitr
   2-hydroxy-atorvastatin-lactone-glucuronide [endoplasmic reticulum] => 2-hydroxy-atorvastatin-lactone-glucuronide [cytosol] Closed in the default model.

236. efflux of 2-hydroxy-atorvastatin-lactone-glucuronide into bile
   ATP [cytosol] + H2O [cytosol] + 2-hydroxy-atorvastatin-lactone-glucuronide [cytosol] => ADP [cytosol] + H+ [cytosol] + Pi [cytosol] + 2-hydroxy-atorvastatin-lactone-glucuronide [extracellular]
   Genes: ABCC2 or ABCB1
   Evidence: PMID 17470524, 16258024 Closed in the default model.

237. oxidation of atorvastatin lactone to 2-hydroxy-atorvastatin-lactone in hepatocytes, EC 1.14.13.-, 1.14.14.1
   H+ + NADPH + O2 + atorvastatin-lactone => H2O + NADP+ + 2-hydroxy-atorvastatin-lactone / ortho-hydroxy-atorvastatin lactone  (endoplasmic reticulum)
   Genes: CYP3A5 or CYP3A4
   Evidence: PMID 14531725, 9804052, 12036392, 15998357, 16388406, 18720283 Closed in the default model.

238. demethylation of tacrolimus to 31-O-desmethyl tacrolimus in hepatocytes
   H+ + SAH + Tacrolimus => SAM + 31-DMT or M-II, 31-O-desmethyl tacrolimus  (endoplasmic reticulum)
   Evidence: PMID 16501005, 12190331, 7536652, 1382896 Closed in the default model.

239. 31DMTitr
   31-DMT or M-II, 31-O-desmethyl tacrolimus [endoplasmic reticulum] => 31-DMT or M-II, 31-O-desmethyl tacrolimus [cytosol] Closed in the default model.

240. efflux of 31-O-desmethyl tacrolimus into intestinal lumen by ABC transporter
   ATP [cytosol] + H2O [cytosol] + 31-DMT or M-II, 31-O-desmethyl tacrolimus [cytosol] => ADP [cytosol] + H+ [cytosol] + Pi [cytosol] + 31-DMT or M-II, 31-O-desmethyl tacrolimus [extracellular]
   Evidence: PMID 12190331 Closed in the default model.

241. exit of 31-O-desmethyl tacrolimus into portal blood
   31-DMT or M-II, 31-O-desmethyl tacrolimus [cytosol] => 31-DMT or M-II, 31-O-desmethyl tacrolimus [extracellular]
   Evidence: PMID 12676880, 8732283, 12676880 Closed in the default model.

242. conversion of pravastatin to 3-alpha-5-beta-dihydroxy pravastatin in entercoytes, EC 1.14.13.-
   H+ + 2 NADPH + 2 O2 + pravastatin => 2 H2O + 2 NADP+ + 3'-alpha,5'beta-dihydroxy-pravastatin / 3'-alpha5'beta6'beta-trihydroxy pravastatin  (endoplasmic reticulum)
   Genes: CYP3A4
   Evidence: PMID 9929499, 1680649, 9804052, 11192473 Closed in the default model.

243. 35DHPVSitr
   3'-alpha,5'beta-dihydroxy-pravastatin / 3'-alpha5'beta6'beta-trihydroxy pravastatin [endoplasmic reticulum] => 3'-alpha,5'beta-dihydroxy-pravastatin / 3'-alpha5'beta6'beta-trihydroxy pravastatin [cytosol] Closed in the default model.

244. 3-alpha-5-beta-dihydroxy pravastatin exit into portal blood
   3'-alpha,5'beta-dihydroxy-pravastatin / 3'-alpha5'beta6'beta-trihydroxy pravastatin [cytosol] => 3'-alpha,5'beta-dihydroxy-pravastatin / 3'-alpha5'beta6'beta-trihydroxy pravastatin [extracellular]
   Evidence: PMID 11192473 Closed in the default model.

245. uptake of 3-alpha-5-beta-dihydroxy pravastatin by hepatocytes
   HCO3- [cytosol] + 3'-alpha,5'beta-dihydroxy-pravastatin / 3'-alpha5'beta6'beta-trihydroxy pravastatin [extracellular] => HCO3- [extracellular] + 3'-alpha,5'beta-dihydroxy-pravastatin / 3'-alpha5'beta6'beta-trihydroxy pravastatin [cytosol]
   Genes: SLCO1B1 or SLCO2B1
   Evidence: PMID 17177112 Closed in the default model.

246. formation of 3,5-dihydrodoil simvastatin, EC 1.14.13.-, 1.14.14.1
   H+ + NADPH + O2 + simvastatin lactone form => NADP+ + 3',5'-dihydrodiol-simvastatin-lactone form  (endoplasmic reticulum)
   Genes: CYP2D6 or CYP3A5 or CYP2C8 or CYP3A4
   Evidence: PMID 9321523 Closed in the default model.

247. 35DSMVitr
   3',5'-dihydrodiol-simvastatin-lactone form [endoplasmic reticulum] => 3',5'-dihydrodiol-simvastatin-lactone form [cytosol] Closed in the default model.

248. efflux of 3,5-dihydrodiol-simvastatin-lactone form into bile
   ATP [cytosol] + H2O [cytosol] + 3',5'-dihydrodiol-simvastatin-lactone form [cytosol] => ADP [cytosol] + H+ [cytosol] + Pi [cytosol] + 3',5'-dihydrodiol-simvastatin-lactone form [extracellular] Closed in the default model.

249. conversion of 3-hydroxy-lovastatin lactone to acid form, EC 3.1.1.2
   H2O + 3''-hydroxy-lovastatin lactone form => H+ + 3''-hydroxy-lovastatin acid form  (cytosol)
   Genes: PON3
   Evidence: PMID 1929403 Closed in the default model.

250. release of 3-hydroxy-lovastatin acid form into bile
   ATP [cytosol] + H2O [cytosol] + 3''-hydroxy-lovastatin acid form [cytosol] => ADP [cytosol] + H+ [cytosol] + Pi [cytosol] + 3''-hydroxy-lovastatin acid form [extracellular]
   Evidence: PMID 1929403 Closed in the default model.

251. oxidation of pravastatin to 3-hydroxy pravastatin in hepatocytes, EC 1.14.13.-, 1.14.13.30
   H+ + NADPH + O2 + pravastatin => H2O + NADP+ + 3'-S-hydroxy-pravastatin  (endoplasmic reticulum)
   Genes: CYP3A4 or CYP4F2 or CYP4F3
   Evidence: PMID 9929499, 1680649, 9804052, 11192473 Closed in the default model.

252. 3HPVSitr
   3'-S-hydroxy-pravastatin [endoplasmic reticulum] => 3'-S-hydroxy-pravastatin [cytosol] Closed in the default model.

253. efflux of 3-S-hydroxy-pravastatin into bile
   ATP [cytosol] + H2O [cytosol] + 3'-S-hydroxy-pravastatin [cytosol] => ADP [cytosol] + H+ [cytosol] + Pi [cytosol] + 3'-S-hydroxy-pravastatin [extracellular]
   Genes: ABCC2 or ABCB11 or ABCG2
   Evidence: PMID 16714062, 17177112 Closed in the default model.

254. 3-hydroxy pravastatin exit into portal blood
   3'-S-hydroxy-pravastatin [cytosol] <=> 3'-S-hydroxy-pravastatin [extracellular]
   Evidence: PMID 11192473

255. uptake of 3-hydroxy pravastatin by hepatocytes
   HCO3- [cytosol] + 3'-S-hydroxy-pravastatin [extracellular] => HCO3- [extracellular] + 3'-S-hydroxy-pravastatin [cytosol]
   Genes: SLCO1B1 or SLCO2B1
   Evidence: PMID 17177112 Closed in the default model.

256. 3HPVSCOAhc
   ATP + CoA + 3'-S-hydroxy-pravastatin => AMP + PPi + 3'-S-hydroxy-pravastatin-CoA  (cytosol)

257. conversion of 3-hydroxy simvastatin lactone to acid form, EC 3.1.1.2
   H2O + 3'-hydroxy-simvastatin-lactone form => H+ + 3'-hydroxy-simvastatin-acid form  (cytosol)
   Genes: PON3
   Evidence: PMID 1976071, 9321523 Closed in the default model.

258. efflux of 3-hydroxy-simvastatin-acid form into bile
   ATP [cytosol] + H2O [cytosol] + 3'-hydroxy-simvastatin-acid form [cytosol] => ADP [cytosol] + H+ [cytosol] + Pi [cytosol] + 3'-hydroxy-simvastatin-acid form [extracellular] Closed in the default model.

259. acid catalyzed rearrangement of 6-beta-hydroxy-simvastatin to 3-hydroxy simvastatin, EC 1.14.13.-, 1.14.14.1
   6'-beta-hydroxy simvastatin lactone => 3'-hydroxy-simvastatin-lactone form  (endoplasmic reticulum)
   Genes: CYP2D6 or CYP3A5 or CYP2C8 or CYP3A4
   Evidence: PMID 9321523, 9804052, 1976071, 1971563, 15998357, 9217719, 16388406 Closed in the default model.

260. 3HSMVitr
   3'-hydroxy-simvastatin-lactone form [endoplasmic reticulum] => 3'-hydroxy-simvastatin-lactone form [cytosol] Closed in the default model.

261. isomerization of pravastatin to 3-alpha-iso-pravastatin in hepatocytes
   pravastatin => 3-alpha-iso-pravastatin  (cytosol)
   Evidence: PMID 9929499, 1680649, 11192473, 9804052 Closed in the default model.

262. oxidation of acetaminophen to 3-OH-acetaminophen in hepatocytes, EC 1.14.13.-
   H+ + NADPH + O2 + acetaminophen/paracetamol => H2O + NADP+ + 3-hydroxy-acetaminophen  (endoplasmic reticulum)
   Genes: CYP2E1 or CYP2A6
   Evidence: PMID 11095574 Closed in the default model.

263. excretion of 4-beta-OH-gliclazide into bile
   ATP [cytosol] + H2O [cytosol] + 4-beta-OH-gliclazide [cytosol] => ADP [cytosol] + H+ [cytosol] + Pi [cytosol] + 4-beta-OH-gliclazide [extracellular]
   Evidence: PMID 1794262 Closed in the default model.

264. oxidation of gliclazide to 4-beta-OH-gliclazide in hepatocytes
   H+ + NADPH + O2 + Gliclazide => H2O + NADP+ + 4-beta-OH-gliclazide  (endoplasmic reticulum)
   Evidence: PMID 18204476, 1794262, 17517049, 8825191, 3984386 Closed in the default model.

265. 4BHGLZitr
   4-beta-OH-gliclazide [endoplasmic reticulum] => 4-beta-OH-gliclazide [cytosol] Closed in the default model.

266. excretion of 4-beta-OH-gliclazide into hepatic vein
   4-beta-OH-gliclazide [cytosol] => 4-beta-OH-gliclazide [extracellular]
   Evidence: PMID 8825191 Closed in the default model.

267. oxidation of atorvastatin acid to 4-hydroxy-atorvastatin-acid in hepatocytes, EC 1.14.13.-, 1.14.14.1
   H+ + NADPH + O2 + atorvastatin-acid => H2O + NADP+ + 4-hydroxy-atorvastatin-acid / para-hydroxy-atorvastatin acid  (endoplasmic reticulum)
   Genes: CYP3A5 or CYP2C8 or CYP3A4
   Evidence: PMID 14531725, 9804052, 12036392, 15998357, 16388406, 18720283 Closed in the default model.

268. 4HATVACIDitr
   4-hydroxy-atorvastatin-acid / para-hydroxy-atorvastatin acid [endoplasmic reticulum] => 4-hydroxy-atorvastatin-acid / para-hydroxy-atorvastatin acid [cytosol] Closed in the default model.

269. efflux of 4-hydroxy-atorvastatin-acid into bile
   ATP [cytosol] + H2O [cytosol] + 4-hydroxy-atorvastatin-acid / para-hydroxy-atorvastatin acid [cytosol] => ADP [cytosol] + H+ [cytosol] + Pi [cytosol] + 4-hydroxy-atorvastatin-acid / para-hydroxy-atorvastatin acid [extracellular]
   Genes: ABCC2 or ABCB1
   Evidence: PMID 17470524, 16258024 Closed in the default model.

270. uptake of 4-hydroxy-atorvastatin-acid into hepatocytes
   HCO3- [cytosol] + 4-hydroxy-atorvastatin-acid / para-hydroxy-atorvastatin acid [extracellular] => HCO3- [extracellular] + 4-hydroxy-atorvastatin-acid / para-hydroxy-atorvastatin acid [cytosol]
   Genes: SLCO1B1 or SLCO2B1 Closed in the default model.

271. efflux of 4-hydroxy-atorvastatin-acid into portal blood
   4-hydroxy-atorvastatin-acid / para-hydroxy-atorvastatin acid [cytosol] => 4-hydroxy-atorvastatin-acid / para-hydroxy-atorvastatin acid [extracellular]
   Evidence: PMID 14531725, 9804052, 12036392, 18720283 Closed in the default model.

272. conversion of 4-hydroxy-atorvastatin-lactone to its acid form in hepatocytes
   ATP + 4-hydroxy-atorvastatin-acid / para-hydroxy-atorvastatin acid => AMP + PPi + 4-hydroxy-atorvastatin-lactone / para-hydroxy-atorvastatin lactone  (cytosol)
   Evidence: PMID 11038166, 14531725, 11950779 Closed in the default model.

273. conversion of 4-hydroxy-atorvastatin-lactone to its acid form in hepatocytes, EC 3.1.1.2
   H2O + 4-hydroxy-atorvastatin-lactone / para-hydroxy-atorvastatin lactone => H+ + 4-hydroxy-atorvastatin-acid / para-hydroxy-atorvastatin acid  (cytosol)
   Genes: PON3
   Evidence: PMID 11038166, 14531725, 11950779 Closed in the default model.

274. efflux of 4-hydroxy-atorvastatin-lactone into bile
   ATP [cytosol] + H2O [cytosol] + 4-hydroxy-atorvastatin-lactone / para-hydroxy-atorvastatin lactone [cytosol] => ADP [cytosol] + H+ [cytosol] + Pi [cytosol] + 4-hydroxy-atorvastatin-lactone / para-hydroxy-atorvastatin lactone [extracellular]
   Genes: ABCC2 or ABCB1
   Evidence: PMID 17470524, 16258024 Closed in the default model.

275. uptake of 4-hydroxy-atorvastatin-lactone into hepatocytes
   HCO3- [cytosol] + 4-hydroxy-atorvastatin-lactone / para-hydroxy-atorvastatin lactone [extracellular] => HCO3- [extracellular] + 4-hydroxy-atorvastatin-lactone / para-hydroxy-atorvastatin lactone [cytosol]
   Genes: SLCO1B1 or SLCO2B1 Closed in the default model.

276. efflux of 4-hydroxy-atorvastatin-lactone into portal blood
   4-hydroxy-atorvastatin-lactone / para-hydroxy-atorvastatin lactone [cytosol] => 4-hydroxy-atorvastatin-lactone / para-hydroxy-atorvastatin lactone [extracellular]
   Evidence: PMID 14531725, 9804052, 12036392, 18720283 Closed in the default model.

277. oxidation of atorvastatin lactone to 4-hydroxy-atorvastatin-lactone in hepatocytes, EC 1.14.13.-, 1.14.14.1
   H+ + NADPH + O2 + atorvastatin-lactone => H2O + NADP+ + 4-hydroxy-atorvastatin-lactone / para-hydroxy-atorvastatin lactone  (endoplasmic reticulum)
   Genes: CYP3A5 or CYP3A4
   Evidence: PMID 14531725, 9804052, 12036392, 15998357, 16388406, 18720283 Closed in the default model.

278. 4HATVLACitr
   4-hydroxy-atorvastatin-lactone / para-hydroxy-atorvastatin lactone [endoplasmic reticulum] => 4-hydroxy-atorvastatin-lactone / para-hydroxy-atorvastatin lactone [cytosol] Closed in the default model.

279. efflux of 4-OH-midazolam-glucuronide into hepatic vein
   4-OH-midazolam-glucuronide [cytosol] => 4-OH-midazolam-glucuronide [extracellular]
   Evidence: PMID 18256203, 7199324 Closed in the default model.

Subsystem: Drug metabolism